Nucleotide metabolism - Caenibius sp. WL
KEGG pathway caen01232
Organism: Caenibius sp. WL (Prokaryotes > Bacteria > Alphaproteobacteria > Caenibius)
Derived from the reference map by orthology, which does not show that the pathway is active here.
Only part of this genome's gene assignments is listed here.
Class: Pathway map

[Deoxyribonucleotide biosynthesis, ADP/GDP/CDP/UDP => dATP/dGTP/dCTP/dUTP (module M00053, complete in this genome)]
1. ADP => dADP. dADP + Thioredoxin disulfide + H2O <=> Thioredoxin + ADP (R02017, EC 1.17.4.1). Catalysed by ribonucleoside-diphosphate reductase alpha chain: K5X80_03345; ribonucleoside-diphosphate reductase beta chain: K5X80_03335.
2. dADP <=> dATP. ATP + dADP <=> ADP + dATP (R01137, EC 2.7.4.6). Catalysed by nucleoside-diphosphate kinase: ndk (K5X80_06825).
3. New starting compound: GDP => dGDP. dGDP + Thioredoxin disulfide + H2O <=> GDP + Thioredoxin (R02019, EC 1.17.4.1). Catalysed by ribonucleoside-diphosphate reductase alpha chain: K5X80_03345; ribonucleoside-diphosphate reductase beta chain: K5X80_03335.
4. dGDP <=> dGTP. ATP + dGDP <=> ADP + dGTP (R01857, EC 2.7.4.6). Catalysed by nucleoside-diphosphate kinase: ndk.
5. New starting compound: CDP => dCDP. dCDP + Thioredoxin disulfide + H2O <=> Thioredoxin + CDP (R02024, EC 1.17.4.1). Catalysed by ribonucleoside-diphosphate reductase alpha chain: K5X80_03345; ribonucleoside-diphosphate reductase beta chain: K5X80_03335.
6. dCDP <=> dCTP. ATP + dCDP <=> ADP + dCTP (R02326, EC 2.7.4.6). Catalysed by nucleoside-diphosphate kinase: ndk.
7. New starting compound: UDP <=> dUDP. dUDP + Thioredoxin disulfide + H2O <=> Thioredoxin + UDP (R02018, EC 1.17.4.1). Catalysed by ribonucleoside-diphosphate reductase alpha chain: K5X80_03345; ribonucleoside-diphosphate reductase beta chain: K5X80_03335.
8. dUDP <=> dUTP. ATP + dUDP <=> ADP + dUTP (R02331, EC 2.7.4.6). Catalysed by nucleoside-diphosphate kinase: ndk.

[Pyrimidine deoxyribonucleotide biosynthesis, UDP => dTTP (module M00938, complete in this genome)]
1. UDP <=> dUDP. Reaction R02018 (K5X80_03345, K5X80_03335), as in step 7 of module M00053.
2. dUDP <=> dUTP. Reaction R02331 (ndk), as in step 8 of module M00053.
3. dUTP => dUMP. dUTP + H2O <=> dUMP + Diphosphate (R02100, EC 3.6.1.23). Catalysed by dUTP diphosphatase: dut (K5X80_16705).
4. dUMP => dTMP. dUMP + 5,10-Methylenetetrahydrofolate <=> Dihydrofolate + dTMP (R02101, EC 2.1.1.45). Catalysed by thymidylate synthase: thyA (K5X80_11235).
5. dTMP => dTDP. ATP + dTMP <=> ADP + dTDP (R02094, EC 2.7.4.9). Catalysed by dTMP kinase: tmk (K5X80_10185).
6. dTDP <=> dTTP. ATP + dTDP <=> ADP + dTTP (R02093, EC 2.7.4.6). Catalysed by nucleoside-diphosphate kinase: ndk.

[Guanine ribonucleotide biosynthesis, IMP => GDP,GTP (module M00050, complete in this genome)]
1. IMP => Xanthosine 5'-phosphate. IMP + NAD+ + H2O <=> Xanthosine 5'-phosphate + NADH + H+ (R01130, EC 1.1.1.205). Catalysed by IMP dehydrogenase: guaB (K5X80_09370).
2. Xanthosine 5'-phosphate => GMP. ATP + Xanthosine 5'-phosphate + Ammonia <=> AMP + Diphosphate + GMP (R01230, EC 6.3.5.2). Catalysed by GMP synthase (glutamine-hydrolysing): guaA (K5X80_03400), K5X80_06955. Alternatively: ATP + Xanthosine 5'-phosphate + L-Glutamine + H2O <=> AMP + Diphosphate + GMP + L-Glutamate (R01231, EC 6.3.5.2). Catalysed by GMP synthase (glutamine-hydrolysing): guaA, K5X80_06955.
3. GMP <=> GDP. ATP + GMP <=> ADP + GDP (R00332, EC 2.7.4.8). Catalysed by guanylate kinase: gmk (K5X80_03615).
4. GDP <=> GTP. ATP + GDP <=> ADP + GTP (R00330, EC 2.7.4.6). Catalysed by nucleoside-diphosphate kinase: ndk.

[Pyrimidine ribonucleotide biosynthesis, UMP => UDP/UTP,CDP/CTP (module M00052, complete in this genome)]
1. UMP <=> UDP. ATP + UMP <=> ADP + UDP (R00158, EC 2.7.4.22). Catalysed by uridylate kinase: pyrH (K5X80_11755).
2. UDP <=> UTP. ATP + UDP <=> ADP + UTP (R00156, EC 2.7.4.6). Catalysed by nucleoside-diphosphate kinase: ndk.
3. UTP => CTP. ATP + UTP + Ammonia <=> ADP + Orthophosphate + CTP (R00571, EC 6.3.4.2). Catalysed by CTP synthase: K5X80_09855. Alternatively: ATP + UTP + L-Glutamine + H2O <=> ADP + Orthophosphate + CTP + L-Glutamate (R00573, EC 6.3.4.2). Catalysed by CTP synthase: K5X80_09855.
4. CTP <=> CDP. ATP + CDP <=> ADP + CTP (R00570, EC 2.7.4.6). Catalysed by nucleoside-diphosphate kinase: ndk.

[Adenine ribonucleotide biosynthesis, IMP => ADP,ATP (module M00049, complete in this genome)]
1. IMP => N6-(1,2-Dicarboxyethyl)-AMP. GTP + IMP + L-Aspartate <=> GDP + Orthophosphate + N6-(1,2-Dicarboxyethyl)-AMP (R01135, EC 6.3.4.4). Catalysed by adenylosuccinate synthase: K5X80_12235.
2. N6-(1,2-Dicarboxyethyl)-AMP => AMP. N6-(1,2-Dicarboxyethyl)-AMP <=> Fumarate + AMP (R01083, EC 4.3.2.2). Catalysed by adenylosuccinate lyase: purB (K5X80_09040).
3. AMP <=> ADP. ATP + AMP <=> 2 ADP (R00127, EC 2.7.4.3). Catalysed by adenylate kinase: K5X80_08255.
4. ADP <=> ATP. ATP + NDP <=> ADP + Nucleoside triphosphate (R00331, EC 2.7.4.6). Catalysed by nucleoside-diphosphate kinase: ndk.

[Adenine ribonucleotide degradation, AMP => Urate (module M00958, partly present)]
1. AMP => IMP. Reaction R00181.
2. IMP => Inosine. IMP + H2O <=> Inosine + Orthophosphate (R01126, EC 3.1.3.5). Catalysed by 5'/3'-nucleotidase: surE (K5X80_15730).
3. From the substrate of step 1: AMP => Adenosine. AMP + H2O <=> Adenosine + Orthophosphate (R00183, EC 3.1.3.5). Catalysed by 5'/3'-nucleotidase: surE.
4. Adenosine => Inosine. Adenosine + H2O <=> Inosine + Ammonia (R01560, EC 3.5.4.4). Catalysed by purine-nucleoside/S-methyl-5'-thioadenosine phosphorylase / adenosine deaminase: pgeF (K5X80_01880).
5. Inosine <=> Hypoxanthine. Inosine + Orthophosphate <=> Hypoxanthine + alpha-D-Ribose 1-phosphate (R01863, EC 2.4.2.1). Catalysed by purine-nucleoside/S-methyl-5'-thioadenosine phosphorylase / adenosine deaminase: pgeF.
6. Hypoxanthine => Xanthine. Reaction R01768 or R01769.
7. Xanthine => Urate. Reaction R02103 or R02107.

[Guanine ribonucleotide degradation, GMP => Urate (module M00959, partly present)]
1. GMP => Guanosine. GMP + H2O <=> Guanosine + Orthophosphate (R01227, EC 3.1.3.5). Catalysed by 5'/3'-nucleotidase: surE.
2. Guanosine <=> Guanine. Guanosine + Orthophosphate <=> Guanine + alpha-D-Ribose 1-phosphate (R02147, EC 2.4.2.1). Catalysed by purine-nucleoside/S-methyl-5'-thioadenosine phosphorylase / adenosine deaminase: pgeF.
3. Guanine => Xanthine. Reaction R01676.
4. Xanthine => Urate. Reaction R02103 or R02107.

[Further reactions]
dGTP => Deoxyguanosine. dGTP + H2O <=> Deoxyguanosine + Triphosphate (R01856, EC 3.1.5.1). Catalysed by dGTPase: K5X80_07650.
dGMP => Deoxyguanosine. dGMP + H2O <=> Deoxyguanosine + Orthophosphate (R01968, EC 3.1.3.5). Catalysed by 5'/3'-nucleotidase: surE.
dGMP <=> dGDP. ATP + dGMP <=> ADP + dGDP (R02090, EC 2.7.4.8). Catalysed by guanylate kinase: gmk.
UMP => Uridine. UMP + H2O <=> Uridine + Orthophosphate (R00963, EC 3.1.3.5). Catalysed by 5'/3'-nucleotidase: surE.
CMP => Cytidine. CMP + H2O <=> Cytidine + Orthophosphate (R00511, EC 3.1.3.5). Catalysed by 5'/3'-nucleotidase: surE.
CMP <=> CDP. ATP + CMP <=> ADP + CDP (R00512, EC 2.7.4.25). Catalysed by CMP/dCMP kinase: K5X80_09130.
Cytidine => Uridine. Cytidine + H2O <=> Uridine + Ammonia (R01878, EC 3.5.4.5). Catalysed by cytidine deaminase: K5X80_00125.
dUMP => dUDP. ATP + dUMP <=> ADP + dUDP (R02098, EC 2.7.4.9). Catalysed by dTMP kinase: tmk.
dUMP => Deoxyuridine. dUMP + H2O <=> Deoxyuridine + Orthophosphate (R02102, EC 3.1.3.5). Catalysed by 5'/3'-nucleotidase: surE.
dCMP => Deoxycytidine. dCMP + H2O <=> Deoxycytidine + Orthophosphate (R01664, EC 3.1.3.5). Catalysed by 5'/3'-nucleotidase: surE.
dCMP <=> dCDP. ATP + dCMP <=> ADP + dCDP (R01665, EC 2.7.4.25). Catalysed by CMP/dCMP kinase: K5X80_09130.
Deoxycytidine => Deoxyuridine. Deoxycytidine + H2O <=> Deoxyuridine + Ammonia (R02485, EC 3.5.4.5). Catalysed by cytidine deaminase: K5X80_00125.
dCTP => dUTP. dCTP + H2O <=> dUTP + Ammonia (R02325, EC 3.5.4.13). Catalysed by dCTP deaminase: dcd (K5X80_01405).
dTMP => Thymidine. dTMP + H2O <=> Thymidine + Orthophosphate (R01569, EC 3.1.3.5). Catalysed by 5'/3'-nucleotidase: surE.
dTTP => dTMP. dTTP + H2O <=> dTMP + Diphosphate (R11323, EC 3.6.1.9, 3.6.1.-). Catalysed by nucleoside triphosphate diphosphatase: mazG (K5X80_10155); nucleoside triphosphate pyrophosphatase: K5X80_02315, K5X80_07310.
Adenosine <=> Adenine. Adenosine + Orthophosphate <=> Adenine + alpha-D-Ribose 1-phosphate (R01561, EC 2.4.2.1). Catalysed by purine-nucleoside/S-methyl-5'-thioadenosine phosphorylase / adenosine deaminase: pgeF.
Xanthosine 5'-phosphate => Xanthosine. Xanthosine 5'-phosphate + H2O <=> Xanthosine + Orthophosphate (R02719, EC 3.1.3.5). Catalysed by 5'/3'-nucleotidase: surE.
ATP => AMP. ATP + H2O <=> AMP + Diphosphate (R00087, EC 3.6.1.9). Catalysed by nucleoside triphosphate diphosphatase: mazG.
GTP => GMP. GTP + H2O <=> GMP + Diphosphate (R00426, EC 3.6.1.9). Catalysed by nucleoside triphosphate diphosphatase: mazG.
UTP => UMP. UTP + H2O <=> UMP + Diphosphate (R00662, EC 3.6.1.9, 3.6.1.-). Catalysed by nucleoside triphosphate diphosphatase: mazG; nucleoside triphosphate pyrophosphatase: K5X80_02315, K5X80_07310.
CTP => CMP. CTP + H2O <=> CMP + Diphosphate (R00515, EC 3.6.1.9, 3.6.1.-). Catalysed by nucleoside triphosphate diphosphatase: mazG; nucleoside triphosphate pyrophosphatase: K5X80_02315, K5X80_07310.
XTP => Xanthosine 5'-phosphate. XTP + H2O <=> Xanthosine 5'-phosphate + Diphosphate (R02720, EC 3.6.1.66). Catalysed by XTP/dITP diphosphohydrolase: rdgB (K5X80_10395).
dIDP <=> dITP. ATP + dIDP <=> ADP + dITP (R03530, EC 2.7.4.6). Catalysed by nucleoside-diphosphate kinase: ndk.
dITP => 2'-Deoxyinosine 5'-phosphate. dITP + H2O <=> 2'-Deoxyinosine 5'-phosphate + Diphosphate (R03531, EC 3.6.1.66). Catalysed by XTP/dITP diphosphohydrolase: rdgB.
2'-Deoxyinosine 5'-phosphate => Deoxyinosine. 2'-Deoxyinosine 5'-phosphate + H2O <=> Deoxyinosine + Orthophosphate (R12958, EC 3.1.3.5). Catalysed by 5'/3'-nucleotidase: surE.
IDP <=> ITP. ATP + IDP <=> ADP + ITP (R00722, EC 2.7.4.6). Catalysed by nucleoside-diphosphate kinase: ndk.
dAMP <=> dADP. ATP + dAMP <=> ADP + dADP (R01547, EC 2.7.4.3). Catalysed by adenylate kinase: K5X80_08255.
dAMP => Deoxyadenosine. dAMP + H2O <=> Deoxyadenosine + Orthophosphate (R02088, EC 3.1.3.5). Catalysed by 5'/3'-nucleotidase: surE.

[Modules complete in this genome]
Adenine ribonucleotide biosynthesis, IMP => ADP,ATP (M00049)
Guanine ribonucleotide biosynthesis, IMP => GDP,GTP (M00050)
Pyrimidine ribonucleotide biosynthesis, UMP => UDP/UTP,CDP/CTP (M00052)
Deoxyribonucleotide biosynthesis, ADP/GDP/CDP/UDP => dATP/dGTP/dCTP/dUTP (M00053)
Pyrimidine deoxyribonucleotide biosynthesis, UDP => dTTP (M00938)
